A KEGG organism pathway
Organism: Edwardsiella piscicida C07-087 (Prokaryotes > Bacteria > Enterobacteria > Edwardsiella)
Genes are placed on KEGG's reference pathway by orthology. The organism may not use every step.

Reaction sequence 1:
1. Acetyl-[acyl-carrier protein] + Malonyl-[acyl-carrier protein] => Acetoacetyl-[acp]. Acetyl-[acyl-carrier protein] + Malonyl-[acyl-carrier protein] <=> Acetoacetyl-[acp] + CO2 + Acyl-carrier protein (R04355, EC 2.3.1.179, 2.3.1.41). Catalysed by 3-oxoacyl-[acyl-carrier-protein] synthase I: ETAC_03970, ETAC_11465; 3-oxoacyl-[acyl-carrier-protein] synthase II: ETAC_03955, ETAC_09960.
2. Acetoacetyl-[acp] <=> (3R)-3-Hydroxybutanoyl-[acyl-carrier protein]. (3R)-3-Hydroxybutanoyl-[acyl-carrier protein] + NADP+ <=> Acetoacetyl-[acp] + NADPH + H+ (R04533, EC 1.1.1.100). Catalysed by 3-oxoacyl-[acyl-carrier protein] reductase: fabG (ETAC_03960), fabG (ETAC_09970), ETAC_11395.
3. (3R)-3-Hydroxybutanoyl-[acyl-carrier protein] <=> But-2-enoyl-[acyl-carrier protein]. (3R)-3-Hydroxybutanoyl-[acyl-carrier protein] <=> But-2-enoyl-[acyl-carrier protein] + H2O (R04428, EC 4.2.1.59). Catalysed by 3-hydroxyacyl-[acyl-carrier protein] dehydratase / trans-2-decenoyl-[acyl-carrier protein] isomerase: ETAC_06000; 3-hydroxyacyl-[acyl-carrier-protein] dehydratase: ETAC_03615.
4. But-2-enoyl-[acyl-carrier protein] <=> Butyryl-[acp]. Butyryl-[acp] + NAD+ <=> But-2-enoyl-[acyl-carrier protein] + NADH + H+ (R04429, EC 1.3.1.9). Catalysed by enoyl-[acyl-carrier protein] reductase / trans-2-enoyl-CoA reductase (NAD+): ETAC_08580.
5. Butyryl-[acp] + Malonyl-[acyl-carrier protein] => 3-Oxohexanoyl-[acp]. Butyryl-[acp] + Malonyl-[acyl-carrier protein] <=> 3-Oxohexanoyl-[acp] + CO2 + Acyl-carrier protein (R04952, EC 2.3.1.179, 2.3.1.41). Catalysed by 3-oxoacyl-[acyl-carrier-protein] synthase I: ETAC_03970, ETAC_11465; 3-oxoacyl-[acyl-carrier-protein] synthase II: ETAC_03955, ETAC_09960.
6. 3-Oxohexanoyl-[acp] <=> (3R)-3-Hydroxyhexanoyl-[acyl-carrier protein]. (3R)-3-Hydroxyhexanoyl-[acyl-carrier protein] + NADP+ <=> 3-Oxohexanoyl-[acp] + NADPH + H+ (R04953, EC 1.1.1.100). Catalysed by 3-oxoacyl-[acyl-carrier protein] reductase: fabG, ETAC_11395.
7. (3R)-3-Hydroxyhexanoyl-[acyl-carrier protein] <=> trans-Hex-2-enoyl-[acp]. (3R)-3-Hydroxyhexanoyl-[acyl-carrier protein] <=> trans-Hex-2-enoyl-[acp] + H2O (R04954, EC 4.2.1.59). Catalysed by 3-hydroxyacyl-[acyl-carrier protein] dehydratase / trans-2-decenoyl-[acyl-carrier protein] isomerase: ETAC_06000; 3-hydroxyacyl-[acyl-carrier-protein] dehydratase: ETAC_03615.
8. trans-Hex-2-enoyl-[acp] <=> Hexanoyl-[acp]. Hexanoyl-[acp] + NAD+ <=> trans-Hex-2-enoyl-[acp] + NADH + H+ (R04955, EC 1.3.1.9). Catalysed by enoyl-[acyl-carrier protein] reductase / trans-2-enoyl-CoA reductase (NAD+): ETAC_08580.
9. Hexanoyl-[acp] + Malonyl-[acyl-carrier protein] => 3-Oxooctanoyl-[acp]. Hexanoyl-[acp] + Malonyl-[acyl-carrier protein] <=> 3-Oxooctanoyl-[acp] + CO2 + Acyl-carrier protein (R04957, EC 2.3.1.179, 2.3.1.41). Catalysed by 3-oxoacyl-[acyl-carrier-protein] synthase I: ETAC_03970, ETAC_11465; 3-oxoacyl-[acyl-carrier-protein] synthase II: ETAC_03955, ETAC_09960.
10. 3-Oxooctanoyl-[acp] <=> (3R)-3-Hydroxyoctanoyl-[acyl-carrier protein]. (3R)-3-Hydroxyoctanoyl-[acyl-carrier protein] + NADP+ <=> 3-Oxooctanoyl-[acp] + NADPH + H+ (R04536, EC 1.1.1.100). Catalysed by 3-oxoacyl-[acyl-carrier protein] reductase: fabG, ETAC_11395.
11. (3R)-3-Hydroxyoctanoyl-[acyl-carrier protein] <=> trans-Oct-2-enoyl-[acp]. (3R)-3-Hydroxyoctanoyl-[acyl-carrier protein] <=> trans-Oct-2-enoyl-[acp] + H2O (R04537, EC 4.2.1.59). Catalysed by 3-hydroxyacyl-[acyl-carrier protein] dehydratase / trans-2-decenoyl-[acyl-carrier protein] isomerase: ETAC_06000; 3-hydroxyacyl-[acyl-carrier-protein] dehydratase: ETAC_03615.
12. trans-Oct-2-enoyl-[acp] <=> Octanoyl-[acp]. Octanoyl-[acp] + NAD+ <=> trans-Oct-2-enoyl-[acp] + NADH + H+ (R04958, EC 1.3.1.9). Catalysed by enoyl-[acyl-carrier protein] reductase / trans-2-enoyl-CoA reductase (NAD+): ETAC_08580.
13. Octanoyl-[acp] + Malonyl-[acyl-carrier protein] => 3-Oxodecanoyl-[acp]. Octanoyl-[acp] + Malonyl-[acyl-carrier protein] <=> 3-Oxodecanoyl-[acp] + CO2 + Acyl-carrier protein (R04960, EC 2.3.1.179, 2.3.1.41). Catalysed by 3-oxoacyl-[acyl-carrier-protein] synthase I: ETAC_03970, ETAC_11465; 3-oxoacyl-[acyl-carrier-protein] synthase II: ETAC_03955, ETAC_09960.
14. 3-Oxodecanoyl-[acp] <=> (3R)-3-Hydroxydecanoyl-[acyl-carrier protein]. (3R)-3-Hydroxydecanoyl-[acyl-carrier protein] + NADP+ <=> 3-Oxodecanoyl-[acp] + NADPH (R04534, EC 1.1.1.100). Catalysed by 3-oxoacyl-[acyl-carrier protein] reductase: fabG, ETAC_11395.
15. (3R)-3-Hydroxydecanoyl-[acyl-carrier protein] <=> trans-Dec-2-enoyl-[acp]. (3R)-3-Hydroxydecanoyl-[acyl-carrier protein] <=> trans-Dec-2-enoyl-[acp] + H2O (R04535, EC 4.2.1.59). Catalysed by 3-hydroxyacyl-[acyl-carrier protein] dehydratase / trans-2-decenoyl-[acyl-carrier protein] isomerase: ETAC_06000; 3-hydroxyacyl-[acyl-carrier-protein] dehydratase: ETAC_03615.
16. trans-Dec-2-enoyl-[acp] <=> Decanoyl-[acp]. Decanoyl-[acp] + NAD+ <=> trans-Dec-2-enoyl-[acp] + NADH + H+ (R04961, EC 1.3.1.9). Catalysed by enoyl-[acyl-carrier protein] reductase / trans-2-enoyl-CoA reductase (NAD+): ETAC_08580.
17. Decanoyl-[acp] + Malonyl-[acyl-carrier protein] => 3-Oxododecanoyl-[acp]. Decanoyl-[acp] + Malonyl-[acyl-carrier protein] <=> 3-Oxododecanoyl-[acp] + CO2 + Acyl-carrier protein (R04963, EC 2.3.1.179, 2.3.1.41). Catalysed by 3-oxoacyl-[acyl-carrier-protein] synthase I: ETAC_03970, ETAC_11465; 3-oxoacyl-[acyl-carrier-protein] synthase II: ETAC_03955, ETAC_09960.
18. 3-Oxododecanoyl-[acp] <=> (3R)-3-Hydroxydodecanoyl-[acyl-carrier protein]. (3R)-3-Hydroxydodecanoyl-[acyl-carrier protein] + NADP+ <=> 3-Oxododecanoyl-[acp] + NADPH + H+ (R04964, EC 1.1.1.100). Catalysed by 3-oxoacyl-[acyl-carrier protein] reductase: fabG, ETAC_11395.
19. (3R)-3-Hydroxydodecanoyl-[acyl-carrier protein] <=> trans-Dodec-2-enoyl-[acp]. (3R)-3-Hydroxydodecanoyl-[acyl-carrier protein] <=> trans-Dodec-2-enoyl-[acp] + H2O (R04965, EC 4.2.1.59). Catalysed by 3-hydroxyacyl-[acyl-carrier protein] dehydratase / trans-2-decenoyl-[acyl-carrier protein] isomerase: ETAC_06000; 3-hydroxyacyl-[acyl-carrier-protein] dehydratase: ETAC_03615.
20. trans-Dodec-2-enoyl-[acp] <=> Dodecanoyl-[acyl-carrier protein]. Dodecanoyl-[acyl-carrier protein] + NAD+ <=> trans-Dodec-2-enoyl-[acp] + NADH + H+ (R04724, EC 1.3.1.9). Catalysed by enoyl-[acyl-carrier protein] reductase / trans-2-enoyl-CoA reductase (NAD+): ETAC_08580.
21. Dodecanoyl-[acyl-carrier protein] + Malonyl-[acyl-carrier protein] => 3-Oxotetradecanoyl-[acp]. Dodecanoyl-[acyl-carrier protein] + Malonyl-[acyl-carrier protein] <=> 3-Oxotetradecanoyl-[acp] + CO2 + Acyl-carrier protein (R04726, EC 2.3.1.179, 2.3.1.41). Catalysed by 3-oxoacyl-[acyl-carrier-protein] synthase I: ETAC_03970, ETAC_11465; 3-oxoacyl-[acyl-carrier-protein] synthase II: ETAC_03955, ETAC_09960.
22. 3-Oxotetradecanoyl-[acp] <=> (3R)-3-Hydroxytetradecanoyl-[acyl-carrier protein]. (3R)-3-Hydroxytetradecanoyl-[acyl-carrier protein] + NADP+ <=> 3-Oxotetradecanoyl-[acp] + NADPH + H+ (R04566, EC 1.1.1.100). Catalysed by 3-oxoacyl-[acyl-carrier protein] reductase: fabG, ETAC_11395.
23. (3R)-3-Hydroxytetradecanoyl-[acyl-carrier protein] <=> trans-Tetradec-2-enoyl-[acp]. (3R)-3-Hydroxytetradecanoyl-[acyl-carrier protein] <=> trans-Tetradec-2-enoyl-[acp] + H2O (R04568, EC 4.2.1.59). Catalysed by 3-hydroxyacyl-[acyl-carrier protein] dehydratase / trans-2-decenoyl-[acyl-carrier protein] isomerase: ETAC_06000; 3-hydroxyacyl-[acyl-carrier-protein] dehydratase: ETAC_03615.
24. trans-Tetradec-2-enoyl-[acp] <=> Tetradecanoyl-[acp]. Tetradecanoyl-[acp] + NAD+ <=> trans-Tetradec-2-enoyl-[acp] + NADH + H+ (R04966, EC 1.3.1.9). Catalysed by enoyl-[acyl-carrier protein] reductase / trans-2-enoyl-CoA reductase (NAD+): ETAC_08580.
25. Tetradecanoyl-[acp] + Malonyl-[acyl-carrier protein] => 3-Oxohexadecanoyl-[acp]. Tetradecanoyl-[acp] + Malonyl-[acyl-carrier protein] <=> 3-Oxohexadecanoyl-[acp] + CO2 + Acyl-carrier protein (R04968, EC 2.3.1.179, 2.3.1.41). Catalysed by 3-oxoacyl-[acyl-carrier-protein] synthase I: ETAC_03970, ETAC_11465; 3-oxoacyl-[acyl-carrier-protein] synthase II: ETAC_03955, ETAC_09960.
26. 3-Oxohexadecanoyl-[acp] <=> (3R)-3-Hydroxypalmitoyl-[acyl-carrier protein]. (3R)-3-Hydroxypalmitoyl-[acyl-carrier protein] + NADP+ <=> 3-Oxohexadecanoyl-[acp] + NADPH + H+ (R04543, EC 1.1.1.100). Catalysed by 3-oxoacyl-[acyl-carrier protein] reductase: fabG, ETAC_11395.
27. (3R)-3-Hydroxypalmitoyl-[acyl-carrier protein] <=> trans-Hexadec-2-enoyl-[acp]. (3R)-3-Hydroxypalmitoyl-[acyl-carrier protein] <=> trans-Hexadec-2-enoyl-[acp] + H2O (R04544, EC 4.2.1.59). Catalysed by 3-hydroxyacyl-[acyl-carrier protein] dehydratase / trans-2-decenoyl-[acyl-carrier protein] isomerase: ETAC_06000; 3-hydroxyacyl-[acyl-carrier-protein] dehydratase: ETAC_03615.
28. trans-Hexadec-2-enoyl-[acp] <=> Hexadecanoyl-[acp]. Hexadecanoyl-[acp] + NAD+ <=> trans-Hexadec-2-enoyl-[acp] + NADH + H+ (R04969, EC 1.3.1.9). Catalysed by enoyl-[acyl-carrier protein] reductase / trans-2-enoyl-CoA reductase (NAD+): ETAC_08580.

Reaction sequence 2 (genes listed for only part of it):
1. Acetyl-CoA <=> Malonyl-CoA. ATP + Acetyl-CoA + HCO3- <=> ADP + Orthophosphate + Malonyl-CoA (R00742, EC 6.4.1.2). Catalysed by acetyl-CoA carboxylase, biotin carboxylase subunit: ETAC_15000; acetyl-CoA carboxylase carboxyl transferase subunit alpha: ETAC_03640; acetyl-CoA carboxylase carboxyl transferase subunit beta: ETAC_11425; acetyl-CoA carboxylase biotin carboxyl carrier protein: ETAC_14995.
2. Malonyl-CoA => Malonyl-[acyl-carrier protein]. Malonyl-CoA + Acyl-carrier protein <=> CoA + Malonyl-[acyl-carrier protein] (R01626, EC 2.3.1.39). Catalysed by [acyl-carrier-protein] S-malonyltransferase: ETAC_09975.
3. From the substrate of step 1: Acetyl-CoA => Acetyl-[acyl-carrier protein]. Reaction R01624. No gene is listed for this step.
4. Acetyl-[acyl-carrier protein] + Malonyl-[acyl-carrier protein] => Acetoacetyl-[acp]. Reaction R04355 (ETAC_03970, ETAC_11465, ETAC_03955, ETAC_09960), as in step 1 of reaction sequence 1.
  Alternative to steps 3-4: Acetyl-CoA + Malonyl-[acyl-carrier protein] => Acetoacetyl-[acp]. Acetyl-CoA + Malonyl-[acyl-carrier protein] <=> Acetoacetyl-[acp] + CoA + CO2 (R10707, EC 2.3.1.180). Catalysed by 3-oxoacyl-[acyl-carrier-protein] synthase III: ETAC_09980.

Further reactions:
  Hexadecanoic acid => Palmitoyl-CoA. ATP + Hexadecanoic acid + CoA <=> AMP + Palmitoyl-CoA + Diphosphate (R01280, EC 6.2.1.3). Catalysed by long-chain-fatty-acid---CoA ligase: ETAC_03020, ETAC_06860.
  Acyl-[acyl-carrier protein] + Malonyl-[acyl-carrier protein] => 3-Oxoacyl-[acyl-carrier protein]. Acyl-[acyl-carrier protein] + Malonyl-[acyl-carrier protein] <=> 3-Oxoacyl-[acyl-carrier protein] + CO2 + Acyl-carrier protein (R02768, EC 2.3.1.179, 2.3.1.41). Catalysed by 3-oxoacyl-[acyl-carrier-protein] synthase I: ETAC_03970, ETAC_11465; 3-oxoacyl-[acyl-carrier-protein] synthase II: ETAC_03955, ETAC_09960.
  3-Oxoacyl-[acyl-carrier protein] <=> (3R)-3-Hydroxyacyl-[acyl-carrier protein]. (3R)-3-Hydroxyacyl-[acyl-carrier protein] + NADP+ <=> 3-Oxoacyl-[acyl-carrier protein] + NADPH + H+ (R02767, EC 1.1.1.100). Catalysed by 3-oxoacyl-[acyl-carrier protein] reductase: fabG, ETAC_11395.
  (3R)-3-Hydroxyacyl-[acyl-carrier protein] <=> trans-2,3-Dehydroacyl-[acyl-carrier protein]. (3R)-3-Hydroxyacyl-[acyl-carrier protein] <=> trans-2,3-Dehydroacyl-[acyl-carrier protein] + H2O (R10208, EC 4.2.1.59). Catalysed by 3-hydroxyacyl-[acyl-carrier protein] dehydratase / trans-2-decenoyl-[acyl-carrier protein] isomerase: ETAC_06000; 3-hydroxyacyl-[acyl-carrier-protein] dehydratase: ETAC_03615.
  trans-2,3-Dehydroacyl-[acyl-carrier protein] <=> Acyl-[acyl-carrier protein]. Acyl-[acyl-carrier protein] + NAD+ <=> trans-2,3-Dehydroacyl-[acyl-carrier protein] + NADH + H+ (R01403, EC 1.3.1.9). Catalysed by enoyl-[acyl-carrier protein] reductase / trans-2-enoyl-CoA reductase (NAD+): ETAC_08580.
  Hexadecanoyl-[acp] + Malonyl-[acyl-carrier protein] => 3-Oxostearoyl-[acp]. Hexadecanoyl-[acp] + Malonyl-[acyl-carrier protein] <=> 3-Oxostearoyl-[acp] + Acyl-carrier protein + CO2 (R07762, EC 2.3.1.179, 2.3.1.41). Catalysed by 3-oxoacyl-[acyl-carrier-protein] synthase I: ETAC_03970, ETAC_11465; 3-oxoacyl-[acyl-carrier-protein] synthase II: ETAC_03955, ETAC_09960.
  3-Oxostearoyl-[acp] <=> (3R)-3-Hydroxyoctadecanoyl-[acyl-carrier protein]. 3-Oxostearoyl-[acp] + NADPH + H+ <=> (3R)-3-Hydroxyoctadecanoyl-[acyl-carrier protein] + NADP+ (R07763, EC 1.1.1.100). Catalysed by 3-oxoacyl-[acyl-carrier protein] reductase: fabG, ETAC_11395.
  (3R)-3-Hydroxyoctadecanoyl-[acyl-carrier protein] <=> (2E)-Octadecenoyl-[acp]. (3R)-3-Hydroxyoctadecanoyl-[acyl-carrier protein] <=> (2E)-Octadecenoyl-[acp] + H2O (R07764, EC 2.3.1.-, 4.2.1.-). Catalysed by 3-hydroxyacyl-[acyl-carrier-protein] dehydratase: ETAC_03615.
  trans-Dec-2-enoyl-[acp] <=> cis-Dec-3-enoyl-[acp] (R07639, EC 5.3.3.14). Catalysed by 3-hydroxyacyl-[acyl-carrier protein] dehydratase / trans-2-decenoyl-[acyl-carrier protein] isomerase: ETAC_06000.
  Long-chain fatty acid => Long-chain acyl-CoA. ATP + Long-chain fatty acid + CoA <=> AMP + Diphosphate + Long-chain acyl-CoA (R00390, EC 6.2.1.3). Catalysed by long-chain-fatty-acid---CoA ligase: ETAC_03020, ETAC_06860.

Other genes on the map:
  ETAC_04015: acyl carrier protein [K02078]
  ETAC_04020: acyl carrier protein [K02078]
  acpP (ETAC_09965): acyl carrier protein [K02078]

Compounds on the reference map, across all species:
Acetyl-CoA; Malonyl-CoA; Palmitoyl-CoA; Acyl-[acyl-carrier protein]; Acyl-carrier protein; Hexadecanoic acid; Malonate; Long-chain fatty acid; 3-Oxoacyl-[acyl-carrier protein]; trans-2,3-Dehydroacyl-[acyl-carrier protein]; (9Z)-Octadecenoic acid; Oleoyl-[acyl-carrier protein]; Malonyl-[acyl-carrier protein]; (3R)-3-Hydroxyacyl-[acyl-carrier protein]; Octadecanoic acid; Decanoic acid; Dodecanoic acid; Long-chain acyl-CoA; Acetyl-[acyl-carrier protein]; Octadecanoyl-[acyl-carrier protein]; cis-Dec-3-enoyl-[acp]; But-2-enoyl-[acyl-carrier protein]; (3R)-3-Hydroxybutanoyl-[acyl-carrier protein]; (3R)-3-Hydroxydecanoyl-[acyl-carrier protein]; (3R)-3-Hydroxyoctanoyl-[acyl-carrier protein]; (3R)-3-Hydroxypalmitoyl-[acyl-carrier protein]; (3R)-3-Hydroxytetradecanoyl-[acyl-carrier protein]; Dodecanoyl-[acyl-carrier protein]; Acetoacetyl-[acp]; Butyryl-[acp]; 3-Oxohexanoyl-[acp]; (3R)-3-Hydroxyhexanoyl-[acyl-carrier protein]; trans-Hex-2-enoyl-[acp]; Hexanoyl-[acp]; 3-Oxooctanoyl-[acp]; trans-Oct-2-enoyl-[acp]; Octanoyl-[acp]; 3-Oxodecanoyl-[acp]; trans-Dec-2-enoyl-[acp]; Decanoyl-[acp]; 3-Oxododecanoyl-[acp]; (3R)-3-Hydroxydodecanoyl-[acyl-carrier protein]; trans-Dodec-2-enoyl-[acp]; 3-Oxotetradecanoyl-[acp]; trans-Tetradec-2-enoyl-[acp]; Tetradecanoyl-[acp]; 3-Oxohexadecanoyl-[acp]; trans-Hexadec-2-enoyl-[acp]; Hexadecanoyl-[acp]; Octanoic acid; Tetradecanoic acid; (9Z)-Hexadecenoic acid; 3-Oxostearoyl-[acp]; (3R)-3-Hydroxyoctadecanoyl-[acyl-carrier protein]; (2E)-Octadecenoyl-[acp]; Hexadecenoyl-[acyl-carrier protein]; Long-chain acyl-[acyl-carrier protein]; n-7 Unsaturated acyl-[acyl-carrier protein]

This pathway is Fatty acid biosynthesis - Edwardsiella piscicida C07-087.
KEGG pathway etc00061
Class: Metabolism > Lipid metabolism

Modules complete in this genome:
  beta-Oxidation, acyl-CoA synthesis (M00086)
  Fatty acid biosynthesis, initiation (M00082)
  Fatty acid biosynthesis, elongation (M00083)
